# Biosynthesis of cofactors - Enterobacter sp. Crenshaw
KEGG pathway entc01240
Organism: Enterobacter sp. Crenshaw (Prokaryotes > Bacteria > Enterobacteria > Enterobacter)
The steps and any description are KEGG's general ones. This genome's genes are matched to them by orthology.
Only part of this genome's gene assignments is listed here.
Class: Pathway map

Heme biosynthesis, plants and bacteria, glutamate => heme (module M00121, complete in this genome)
1. L-Glutamate => L-Glutamyl-tRNA(Glu). tRNA(Glu) + L-Glutamate + ATP <=> L-Glutamyl-tRNA(Glu) + Diphosphate + AMP (R05578, EC 6.1.1.17). Catalysed by glutamyl-tRNA synthetase: gltX (NWV12_15890).
2. L-Glutamyl-tRNA(Glu) => (S)-4-Amino-5-oxopentanoate. L-Glutamyl-tRNA(Glu) + NADPH + H+ <=> (S)-4-Amino-5-oxopentanoate + tRNA(Glu) + NADP+ (R04109, EC 1.2.1.70). Catalysed by glutamyl-tRNA reductase: hemA (NWV12_12885).
3. (S)-4-Amino-5-oxopentanoate => 5-Aminolevulinate. Reaction R02272.
4. 5-Aminolevulinate => Porphobilinogen. 2 5-Aminolevulinate <=> Porphobilinogen + 2 H2O (R00036, EC 4.2.1.24). Catalysed by porphobilinogen synthase: hemB (NWV12_04375).
5. Porphobilinogen => Hydroxymethylbilane. 4 Porphobilinogen + H2O <=> Hydroxymethylbilane + 4 Ammonia (R00084, EC 2.5.1.61). Catalysed by hydroxymethylbilane synthase: hemC (NWV12_21150).
6. Hydroxymethylbilane => Uroporphyrinogen III. Hydroxymethylbilane <=> Uroporphyrinogen III + H2O (R03165, EC 4.2.1.75). Catalysed by uroporphyrinogen-III synthase: hemD (NWV12_21155).
7. Uroporphyrinogen III => Coproporphyrinogen III. Uroporphyrinogen III <=> Coproporphyrinogen III + 4 CO2 (R03197, EC 4.1.1.37). Catalysed by uroporphyrinogen decarboxylase: hemE (NWV12_01055).
8. Coproporphyrinogen III => Protoporphyrinogen IX. Coproporphyrinogen III + Oxygen <=> Protoporphyrinogen IX + 2 CO2 + 2 H2O (R03220, EC 1.3.3.3). Catalysed by coproporphyrinogen III oxidase: hemF (NWV12_16025). Alternatively: Coproporphyrinogen III + 2 S-Adenosyl-L-methionine <=> Protoporphyrinogen IX + 2 CO2 + 2 L-Methionine + 2 5'-Deoxyadenosine (R06895, EC 1.3.98.3). Catalysed by oxygen-independent coproporphyrinogen III oxidase: hemN (NWV12_21790).
9. Protoporphyrinogen IX => Protoporphyrin. Protoporphyrinogen IX + 3 Quinone <=> Protoporphyrin + 3 Hydroquinone (R09489, EC 1.3.5.3). Catalysed by menaquinone-dependent protoporphyrinogen oxidase: hemG (NWV12_20950).
10. Protoporphyrin => Heme. Protoporphyrin + Fe2+ <=> Heme + 2 H+ (R00310, EC 4.98.1.1). Catalysed by protoporphyrin/coproporphyrin ferrochelatase: hemH (NWV12_04970).

Menaquinone biosynthesis, chorismate (+ polyprenyl-PP) => menaquinol (module M00116, complete in this genome)
1. Chorismate <=> Isochorismate (R01717, EC 5.4.4.2). Catalysed by menaquinone-specific isochorismate synthase: menF (NWV12_15245).
2. Isochorismate => 2-Succinyl-5-enolpyruvyl-6-hydroxy-3-cyclohexene-1-carboxylate. Isochorismate + 2-Oxoglutarate <=> 2-Succinyl-5-enolpyruvyl-6-hydroxy-3-cyclohexene-1-carboxylate + CO2 (R08165, EC 2.2.1.9). Catalysed by 2-succinyl-5-enolpyruvyl-6-hydroxy-3-cyclohexene-1-carboxylate synthase: menD (NWV12_15240).
3. 2-Succinyl-5-enolpyruvyl-6-hydroxy-3-cyclohexene-1-carboxylate => (1R,6R)-6-Hydroxy-2-succinylcyclohexa-2,4-diene-1-carboxylate. Reaction R08166.
4. (1R,6R)-6-Hydroxy-2-succinylcyclohexa-2,4-diene-1-carboxylate => 2-Succinylbenzoate. 2-Succinylbenzoate + H2O <=> (1R,6R)-6-Hydroxy-2-succinylcyclohexa-2,4-diene-1-carboxylate (R04031, EC 4.2.1.113). Catalysed by o-succinylbenzoate synthase: menC (NWV12_15225).
5. 2-Succinylbenzoate => 2-Succinylbenzoyl-CoA. ATP + 2-Succinylbenzoate + CoA <=> AMP + Diphosphate + 2-Succinylbenzoyl-CoA (R04030, EC 6.2.1.26). Catalysed by o-succinylbenzoate---CoA ligase: menE (NWV12_15220).
6. 2-Succinylbenzoyl-CoA => 1,4-Dihydroxy-2-naphthoyl-CoA. 2-Succinylbenzoyl-CoA <=> 1,4-Dihydroxy-2-naphthoyl-CoA + H2O (R07263, EC 4.1.3.36). Catalysed by naphthoate synthase: menB (NWV12_15230).
7. 1,4-Dihydroxy-2-naphthoyl-CoA => 1,4-Dihydroxy-2-naphthoate. 1,4-Dihydroxy-2-naphthoyl-CoA + H2O <=> 1,4-Dihydroxy-2-naphthoate + CoA (R07262, EC 3.1.2.28). Catalysed by 1,4-dihydroxy-2-naphthoyl-CoA hydrolase: menI (NWV12_09100).
8. 1,4-Dihydroxy-2-naphthoate + all-trans-Polyprenyl diphosphate => Demethylmenaquinol. all-trans-Polyprenyl diphosphate + 1,4-Dihydroxy-2-naphthoate <=> Demethylmenaquinol + Diphosphate + CO2 (R10757, EC 2.5.1.74). Catalysed by 1,4-dihydroxy-2-naphthoate polyprenyltransferase: menA (NWV12_21510).
9. Demethylmenaquinol => Menaquinol. Reaction R09736.

Pyridoxal phosphate biosynthesis, erythrose-4P => pyridoxal-P (module M00124, complete in this genome)
1. D-Erythrose 4-phosphate <=> 4-Phospho-D-erythronate. D-Erythrose 4-phosphate + NAD+ + H2O <=> 4-Phospho-D-erythronate + NADH + H+ (R01825, EC 1.2.1.72). Catalysed by D-erythrose 4-phosphate dehydrogenase: epd (NWV12_18300).
2. 4-Phospho-D-erythronate <=> 2-Oxo-3-hydroxy-4-phosphobutanoate. 4-Phospho-D-erythronate + NAD+ <=> 2-Oxo-3-hydroxy-4-phosphobutanoate + NADH + H+ (R04210, EC 1.1.1.290). Catalysed by erythronate-4-phosphate dehydrogenase: pdxB (NWV12_15530).
3. 2-Oxo-3-hydroxy-4-phosphobutanoate <=> O-Phospho-4-hydroxy-L-threonine. O-Phospho-4-hydroxy-L-threonine + 2-Oxoglutarate <=> 2-Oxo-3-hydroxy-4-phosphobutanoate + L-Glutamate (R05085, EC 2.6.1.52). Catalysed by phosphoserine aminotransferase: serC (NWV12_07140).
4. O-Phospho-4-hydroxy-L-threonine => 2-Amino-3-oxo-4-phosphonooxybutyrate. O-Phospho-4-hydroxy-L-threonine + NAD+ <=> 2-Amino-3-oxo-4-phosphonooxybutyrate + NADH + H+ (R05681, EC 1.1.1.262). Catalysed by 4-hydroxythreonine-4-phosphate dehydrogenase: pdxA (NWV12_03230).
5. 2-Amino-3-oxo-4-phosphonooxybutyrate => 3-Amino-2-oxopropyl phosphate. 2-Amino-3-oxo-4-phosphonooxybutyrate <=> 3-Amino-2-oxopropyl phosphate + CO2 (R07406, EC 1.1.1.262). Catalysed by 4-hydroxythreonine-4-phosphate dehydrogenase: pdxA.
6. 3-Amino-2-oxopropyl phosphate => Pyridoxine phosphate. 3-Amino-2-oxopropyl phosphate + 1-Deoxy-D-xylulose 5-phosphate <=> Pyridoxine phosphate + Orthophosphate + 2 H2O (R05838, EC 2.6.99.2). Catalysed by pyridoxine 5-phosphate synthase: pdxJ (NWV12_16565).
7. Pyridoxine phosphate => Pyridoxal phosphate. Pyridoxine phosphate + Oxygen <=> Hydrogen peroxide + Pyridoxal phosphate (R00278, EC 1.4.3.5). Catalysed by pyridoxamine 5'-phosphate oxidase: pdxH (NWV12_09405).

Thiamine biosynthesis, prokaryotes, AIR (+ DXP/tyrosine) => TMP/TPP (module M00127, complete in this genome)
1. Sulfur-carrier protein => Adenylyl-[sulfur-carrier protein]. Reaction R07459.
2. Adenylyl-[sulfur-carrier protein] => Thiocarboxy-[sulfur-carrier protein]. [Enzyme]-S-sulfanylcysteine + Adenylyl-[sulfur-carrier protein] + Reduced acceptor <=> AMP + Thiocarboxy-[sulfur-carrier protein] + [Enzyme]-cysteine + Acceptor (R07461, EC 2.8.1.4). Catalysed by tRNA uracil 4-sulfurtransferase: thiI (NWV12_04640).
3. New starting compound: L-Tyrosine => Iminoglycine. L-Tyrosine + S-Adenosyl-L-methionine + Reduced acceptor <=> Iminoglycine + 4-Cresol + 5'-Deoxyadenosine + L-Methionine + Acceptor (R10246, EC 4.1.99.19). Catalysed by 2-iminoacetate synthase: thiH (NWV12_01015).
4. 1-Deoxy-D-xylulose 5-phosphate + Iminoglycine + Thiocarboxy-[sulfur-carrier protein] => 2-[(2R,5Z)-2-Carboxy-4-methylthiazol-5(2H)-ylidene]ethyl phosphate. 1-Deoxy-D-xylulose 5-phosphate + Iminoglycine + Thiocarboxy-[sulfur-carrier protein] <=> 2-[(2R,5Z)-2-Carboxy-4-methylthiazol-5(2H)-ylidene]ethyl phosphate + Sulfur-carrier protein + 2 H2O (R10247, EC 2.8.1.10). Catalysed by thiazole synthase: thiG (NWV12_01020).
5. 2-[(2R,5Z)-2-Carboxy-4-methylthiazol-5(2H)-ylidene]ethyl phosphate => 2-(2-Carboxy-4-methylthiazol-5-yl)ethyl phosphate. Reaction R09977.
6. New starting compound: Aminoimidazole ribotide => 4-Amino-2-methyl-5-(phosphooxymethyl)pyrimidine. Aminoimidazole ribotide + S-Adenosyl-L-methionine <=> 4-Amino-2-methyl-5-(phosphooxymethyl)pyrimidine + 5'-Deoxyadenosine + L-Methionine + Formate + CO (R03472, EC 4.1.99.17). Catalysed by phosphomethylpyrimidine synthase: thiC (NWV12_01040).
7. 4-Amino-2-methyl-5-(phosphooxymethyl)pyrimidine => 4-Amino-5-hydroxymethyl-2-methylpyrimidine diphosphate. Reaction R04509.
8. 4-Amino-5-hydroxymethyl-2-methylpyrimidine diphosphate + 2-(2-Carboxy-4-methylthiazol-5-yl)ethyl phosphate => Thiamin monophosphate. 4-Amino-5-hydroxymethyl-2-methylpyrimidine diphosphate + 2-(2-Carboxy-4-methylthiazol-5-yl)ethyl phosphate <=> Thiamin monophosphate + Diphosphate + CO2 (R10712, EC 2.5.1.3). Catalysed by thiamine-phosphate pyrophosphorylase: thiE (NWV12_01035).
9. Thiamin monophosphate => Thiamin diphosphate. ATP + Thiamin monophosphate <=> ADP + Thiamin diphosphate (R00617, EC 2.7.4.16). Catalysed by thiamine-monophosphate kinase: thiL (NWV12_04615).

Ubiquinone biosynthesis, prokaryotes, chorismate (+ polyprenyl-PP) => ubiquinol (module M00117, complete in this genome)
1. Chorismate <=> 4-Hydroxybenzoate. Reaction R01302.
2. 4-Hydroxybenzoate + all-trans-Polyprenyl diphosphate => 4-Hydroxy-3-polyprenylbenzoate. all-trans-Polyprenyl diphosphate + 4-Hydroxybenzoate <=> 4-Hydroxy-3-polyprenylbenzoate + Diphosphate (R05000, EC 2.5.1.39). Catalysed by 4-hydroxybenzoate polyprenyltransferase: ubiA (NWV12_01240).
3. 4-Hydroxy-3-polyprenylbenzoate => 2-Polyprenylphenol. Reaction R04985.
4. 2-Polyprenylphenol => 2-Polyprenyl-6-hydroxyphenol. 2-Polyprenylphenol + NADPH + H+ + Oxygen <=> 2-Polyprenyl-6-hydroxyphenol + NADP+ + H2O (R08768, EC 1.14.13.240). Catalysed by 2-polyprenylphenol 6-hydroxylase: ubiI (NWV12_18225).
5. 2-Polyprenyl-6-hydroxyphenol => 2-Polyprenyl-6-methoxyphenol. 2-Polyprenyl-6-hydroxyphenol + S-Adenosyl-L-methionine <=> 2-Polyprenyl-6-methoxyphenol + S-Adenosyl-L-homocysteine (R08769, EC 2.1.1.222). Catalysed by 2-polyprenyl-6-hydroxyphenyl methylase / 3-demethylubiquinone-9 3-methyltransferase: ubiG (NWV12_15165).
6. 2-Polyprenyl-6-methoxyphenol => 2-Methoxy-6-all-trans-polyprenyl-1,4-benzoquinol. 2-Polyprenyl-6-methoxyphenol + Oxygen <=> 2-Methoxy-6-all-trans-polyprenyl-1,4-benzoquinol + H2O (R12658, EC 1.14.13.-). Catalysed by 2-octaprenyl-6-methoxyphenol hydroxylase: ubiH (NWV12_18230).
7. 2-Methoxy-6-all-trans-polyprenyl-1,4-benzoquinol => 5-Methoxy-2-methyl-3-(all-trans-polyprenyl)benzene-1,4-diol. Reaction R09737.
8. 5-Methoxy-2-methyl-3-(all-trans-polyprenyl)benzene-1,4-diol => 3-Demethylubiquinol. 5-Methoxy-2-methyl-3-(all-trans-polyprenyl)benzene-1,4-diol + Reduced acceptor + Oxygen <=> 3-Demethylubiquinol + Acceptor + H2O (R12067, EC 1.14.99.60). Catalysed by 3-demethoxyubiquinol 3-hydroxylase: ubiF (NWV12_05865).
9. 3-Demethylubiquinol => Ubiquinol. S-Adenosyl-L-methionine + 3-Demethylubiquinol <=> S-Adenosyl-L-homocysteine + Ubiquinol (R12657, EC 2.1.1.64). Catalysed by 2-polyprenyl-6-hydroxyphenyl methylase / 3-demethylubiquinone-9 3-methyltransferase: ubiG.

Pyrimidine ribonucleotide biosynthesis, UMP => UDP/UTP,CDP/CTP (module M00052, complete in this genome)
1. UMP <=> UDP. ATP + UMP <=> ADP + UDP (R00158, EC 2.7.4.22). Catalysed by uridylate kinase: pyrH (NWV12_03780).
2. UDP <=> UTP. ATP + UDP <=> ADP + UTP (R00156, EC 2.7.4.6). Catalysed by nucleoside-diphosphate kinase: ndk (NWV12_16370).
3. UTP => CTP. ATP + UTP + Ammonia <=> ADP + Orthophosphate + CTP (R00571, EC 6.3.4.2). Catalysed by CTP synthase: pyrG (NWV12_17570). Alternatively: ATP + UTP + L-Glutamine + H2O <=> ADP + Orthophosphate + CTP + L-Glutamate (R00573, EC 6.3.4.2). Catalysed by CTP synthase: pyrG.
4. CTP <=> CDP. ATP + CDP <=> ADP + CTP (R00570, EC 2.7.4.6). Catalysed by nucleoside-diphosphate kinase: ndk.

Biotin biosynthesis, pimeloyl-ACP/CoA => biotin (module M00123, complete in this genome)
1. Pimeloyl-[acyl-carrier protein] => 8-Amino-7-oxononanoate. Pimeloyl-[acyl-carrier protein] + L-Alanine <=> 8-Amino-7-oxononanoate + Acyl-carrier protein + CO2 (R10124, EC 2.3.1.47). Catalysed by 8-amino-7-oxononanoate synthase: bioF (NWV12_06320).
2. New starting compound: Pimeloyl-CoA => 8-Amino-7-oxononanoate. Pimeloyl-CoA + L-Alanine <=> 8-Amino-7-oxononanoate + CoA + CO2 (R03210, EC 2.3.1.47). Catalysed by 8-amino-7-oxononanoate synthase: bioF.
3. 8-Amino-7-oxononanoate => 7,8-Diaminononanoate. S-Adenosyl-L-methionine + 8-Amino-7-oxononanoate <=> S-Adenosyl-4-methylthio-2-oxobutanoate + 7,8-Diaminononanoate (R03231, EC 2.6.1.62). Catalysed by adenosylmethionine---8-amino-7-oxononanoate aminotransferase: bioA (NWV12_06310).
4. 7,8-Diaminononanoate => Dethiobiotin. ATP + 7,8-Diaminononanoate + CO2 <=> ADP + Orthophosphate + Dethiobiotin (R03182, EC 6.3.3.3). Catalysed by dethiobiotin synthetase: bioD (NWV12_06330), bioD (NWV12_10085).
5. Dethiobiotin => Biotin. Dethiobiotin + Sulfur donor + 2 S-Adenosyl-L-methionine + 2 e- + 2 H+ <=> Biotin + 2 L-Methionine + 2 5'-Deoxyadenosine (R01078, EC 2.8.1.6). Catalysed by biotin synthase: bioB (NWV12_06315).

Lipoic acid biosynthesis, plants and bacteria, octanoyl-ACP => dihydrolipoyl-E2/H (module M00881, complete in this genome)
1. Octanoyl-[acp] => [Lipoyl-carrier protein E2]-N6-octanoyl-L-lysine. Octanoyl-[acp] + Lipoyl-carrier protein E2 <=> [Lipoyl-carrier protein E2]-N6-octanoyl-L-lysine + Acyl-carrier protein (R12427, EC 2.3.1.181). Catalysed by lipoyl(octanoyl) transferase: lipB (NWV12_05750).
2. [Lipoyl-carrier protein E2]-N6-octanoyl-L-lysine => Enzyme N6-(dihydrolipoyl)lysine. [Lipoyl-carrier protein E2]-N6-octanoyl-L-lysine + [Fe-S] cluster scaffold protein carrying a [4Fe-4S]2+ cluster + 2 S-Adenosyl-L-methionine + 2 Reduced [2Fe-2S] ferredoxin + 8 H+ <=> Enzyme N6-(dihydrolipoyl)lysine + [Fe-S] cluster scaffold protein + 2 Hydrogen sulfide + 4 Fe2+ + 2 L-Methionine + 2 5'-Deoxyadenosine + 2 Oxidized [2Fe-2S] ferredoxin (R12423, EC 2.8.1.8). Catalysed by lipoyl synthase: lipA (NWV12_05740).
3. From the substrate of step 1: Octanoyl-[acp] => [Glycine cleavage system H]-N6-octanoyl-L-lysine. Octanoyl-[acp] + Glycine cleavage system H <=> [Glycine cleavage system H]-N6-octanoyl-L-lysine + Acyl-carrier protein (R12428, EC 2.3.1.181). Catalysed by lipoyl(octanoyl) transferase: lipB.
4. [Glycine cleavage system H]-N6-octanoyl-L-lysine => Dihydrolipoylprotein. [Glycine cleavage system H]-N6-octanoyl-L-lysine + [Fe-S] cluster scaffold protein carrying a [4Fe-4S]2+ cluster + 2 S-Adenosyl-L-methionine + 2 Reduced [2Fe-2S] ferredoxin + 8 H+ <=> Dihydrolipoylprotein + [Fe-S] cluster scaffold protein + 2 Hydrogen sulfide + 4 Fe2+ + 2 L-Methionine + 2 5'-Deoxyadenosine + 2 Oxidized [2Fe-2S] ferredoxin (R12424, EC 2.8.1.8). Catalysed by lipoyl synthase: lipA.

Adenine ribonucleotide biosynthesis, IMP => ADP,ATP (module M00049, complete in this genome)
1. IMP => N6-(1,2-Dicarboxyethyl)-AMP. Reaction R01135.
2. N6-(1,2-Dicarboxyethyl)-AMP => AMP. N6-(1,2-Dicarboxyethyl)-AMP <=> Fumarate + AMP (R01083, EC 4.3.2.2). Catalysed by adenylosuccinate lyase: purB (NWV12_08285).
3. AMP => ADP. Reaction R00127 or R00333.
4. ADP => ATP. ATP + NDP <=> ADP + Nucleoside triphosphate (R00331, EC 2.7.4.6). Catalysed by nucleoside-diphosphate kinase: ndk.

Glutathione biosynthesis, glutamate => glutathione (module M00118, complete in this genome)
1. L-Glutamate => gamma-L-Glutamyl-L-cysteine. ATP + L-Glutamate + L-Cysteine <=> ADP + Orthophosphate + gamma-L-Glutamyl-L-cysteine (R00894, EC 6.3.2.2). Catalysed by glutamate---cysteine ligase: gshA (NWV12_17140).
2. gamma-L-Glutamyl-L-cysteine => Glutathione. ATP + gamma-L-Glutamyl-L-cysteine + Glycine <=> ADP + Orthophosphate + Glutathione (R00497, EC 6.3.2.3). Catalysed by glutathione synthase: gshB (NWV12_18360).

Siroheme biosynthesis, glutamyl-tRNA => siroheme (module M00846, partly present)
1. L-Glutamyl-tRNA(Glu) => (S)-4-Amino-5-oxopentanoate. Reaction R04109 (hemA), as in step 2 of module M00121.
2. (S)-4-Amino-5-oxopentanoate => 5-Aminolevulinate. Reaction R02272.
3. 5-Aminolevulinate => Porphobilinogen. Reaction R00036 (hemB), as in step 4 of module M00121.
4. Porphobilinogen => Hydroxymethylbilane. Reaction R00084 (hemC), as in step 5 of module M00121.
5. Hydroxymethylbilane => Uroporphyrinogen III. Reaction R03165 (hemD), as in step 6 of module M00121.
6. Uroporphyrinogen III => Precorrin 2. 2 S-Adenosyl-L-methionine + Uroporphyrinogen III <=> 2 S-Adenosyl-L-homocysteine + Precorrin 2 (R03194, EC 2.1.1.107). Catalysed by uroporphyrin-III C-methyltransferase / precorrin-2 dehydrogenase / sirohydrochlorin ferrochelatase: cysG (NWV12_17510), cysG (NWV12_20315); uroporphyrin-III C-methyltransferase: hemX (NWV12_21160).
7. Precorrin 2 => Sirohydrochlorin. Precorrin 2 + NAD+ <=> Sirohydrochlorin + NADH + H+ (R03947, EC 1.3.1.76). Catalysed by uroporphyrin-III C-methyltransferase / precorrin-2 dehydrogenase / sirohydrochlorin ferrochelatase: cysG.
8. Sirohydrochlorin => Siroheme. Siroheme + 2 H+ <=> Fe2+ + Sirohydrochlorin (R02864, EC 4.99.1.4). Catalysed by uroporphyrin-III C-methyltransferase / precorrin-2 dehydrogenase / sirohydrochlorin ferrochelatase: cysG.

Riboflavin biosynthesis, plants and bacteria, GTP => riboflavin/FMN/FAD (module M00125, partly present)
1. GTP => 2,5-Diamino-6-(5-phospho-D-ribosylamino)pyrimidin-4(3H)-one. GTP + 4 H2O <=> Formate + 2,5-Diamino-6-(5-phospho-D-ribosylamino)pyrimidin-4(3H)-one + 2 Orthophosphate (R00425, EC 3.5.4.25). Catalysed by GTP cyclohydrolase II: ribA (NWV12_12285).
2. 2,5-Diamino-6-(5-phospho-D-ribosylamino)pyrimidin-4(3H)-one => 5-Amino-6-(5'-phosphoribosylamino)uracil. 2,5-Diamino-6-(5-phospho-D-ribosylamino)pyrimidin-4(3H)-one + H2O <=> 5-Amino-6-(5'-phosphoribosylamino)uracil + Ammonia (R03459, EC 3.5.4.26). Catalysed by diaminohydroxyphosphoribosylaminopyrimidine deaminase / 5-amino-6-(5-phosphoribosylamino)uracil reductase: ribD (NWV12_04600).
3. 5-Amino-6-(5'-phosphoribosylamino)uracil => 5-Amino-6-(5'-phospho-D-ribitylamino)uracil. 5-Amino-6-(5'-phospho-D-ribitylamino)uracil + NADP+ <=> 5-Amino-6-(5'-phosphoribosylamino)uracil + NADPH + H+ (R03458, EC 1.1.1.193). Catalysed by diaminohydroxyphosphoribosylaminopyrimidine deaminase / 5-amino-6-(5-phosphoribosylamino)uracil reductase: ribD.
4. 5-Amino-6-(5'-phospho-D-ribitylamino)uracil => 5-Amino-6-(1-D-ribitylamino)uracil. 5-Amino-6-(5'-phospho-D-ribitylamino)uracil + H2O <=> 5-Amino-6-(1-D-ribitylamino)uracil + Orthophosphate (R07280, EC 3.1.3.104). Catalysed by FMN hydrolase / 5-amino-6-(5-phospho-D-ribitylamino)uracil phosphatase: yigB (NWV12_21115).
5. New starting compound: D-Ribulose 5-phosphate => L-3,4-Dihydroxybutan-2-one 4-phosphate. D-Ribulose 5-phosphate <=> L-3,4-Dihydroxybutan-2-one 4-phosphate + Formate (R07281, EC 4.1.99.12). Catalysed by 3,4-dihydroxy 2-butanone 4-phosphate synthase: ribB (NWV12_18770).
6. 5-Amino-6-(1-D-ribitylamino)uracil + L-3,4-Dihydroxybutan-2-one 4-phosphate => 6,7-Dimethyl-8-(D-ribityl)lumazine. 5-Amino-6-(1-D-ribitylamino)uracil + L-3,4-Dihydroxybutan-2-one 4-phosphate <=> 6,7-Dimethyl-8-(D-ribityl)lumazine + 2 H2O + Orthophosphate (R04457, EC 2.5.1.78). Catalysed by 6,7-dimethyl-8-ribityllumazine synthase: ribE (NWV12_04605).
7. 6,7-Dimethyl-8-(D-ribityl)lumazine => Riboflavin. Reaction R00066.
8. Riboflavin => FMN. Reaction R00549.
9. FMN => FAD. Reaction R00161.

De novo pyrimidine biosynthesis, glutamine (+ PRPP) => UMP (module M00051, partly present)
1. L-Glutamine => Carbamoyl phosphate. 2 ATP + L-Glutamine + HCO3- + H2O <=> 2 ADP + Orthophosphate + L-Glutamate + Carbamoyl phosphate (R00575, EC 6.3.5.5). Catalysed by carbamoyl-phosphate synthase large subunit: carB (NWV12_03190); carbamoyl-phosphate synthase small subunit: carA (NWV12_03185).
2. Carbamoyl phosphate => N-Carbamoyl-L-aspartate. Carbamoyl phosphate + L-Aspartate <=> Orthophosphate + N-Carbamoyl-L-aspartate (R01397, EC 2.1.3.2). Catalysed by aspartate carbamoyltransferase catalytic subunit: pyrB (NWV12_02345); aspartate carbamoyltransferase regulatory subunit: pyrI (NWV12_02340).
3. N-Carbamoyl-L-aspartate => (S)-Dihydroorotate. Reaction R01993.
4. (S)-Dihydroorotate => Orotate. (S)-Dihydroorotate + Quinone <=> Orotate + Hydroquinone (R01868, EC 1.3.5.2). Catalysed by dihydroorotate dehydrogenase: pyrD (NWV12_07290).
5. Orotate + 5-Phospho-alpha-D-ribose 1-diphosphate => Orotidine 5'-phosphate. Orotidine 5'-phosphate + Diphosphate <=> Orotate + 5-Phospho-alpha-D-ribose 1-diphosphate (R01870, EC 2.4.2.10). Catalysed by orotate phosphoribosyltransferase: pyrE (NWV12_00460).
6. Orotidine 5'-phosphate => UMP. Orotidine 5'-phosphate <=> UMP + CO2 (R00965, EC 4.1.1.23). Catalysed by orotidine-5'-phosphate decarboxylase: pyrF (NWV12_12265).

NAD biosynthesis, aspartate => quinolinate => NAD (module M00115, partly present)
1. L-Aspartate => Iminoaspartate. Reaction R00481 or R07410 or R07407.
2. Iminoaspartate => Quinolinate. Quinolinate + 2 H2O + Orthophosphate <=> Iminoaspartate + Glycerone phosphate (R04292, EC 2.5.1.72). Catalysed by quinolinate synthase: nadA (NWV12_06185).
3. Quinolinate => Nicotinate D-ribonucleotide. Nicotinate D-ribonucleotide + Diphosphate + CO2 <=> Quinolinate + 5-Phospho-alpha-D-ribose 1-diphosphate (R03348, EC 2.4.2.19). Catalysed by nicotinate-nucleotide pyrophosphorylase (carboxylating): nadC (NWV12_03500).
4. Nicotinate D-ribonucleotide => Deamino-NAD+. ATP + Nicotinate D-ribonucleotide <=> Diphosphate + Deamino-NAD+ (R03005, EC 2.7.7.18). Catalysed by nicotinate-nucleotide adenylyltransferase: nadD (NWV12_05790).
5. Deamino-NAD+ => NAD+. ATP + Deamino-NAD+ + Ammonia <=> AMP + Diphosphate + NAD+ (R00189, EC 6.3.1.5). Catalysed by NAD+ synthase: nadE (NWV12_08830).

Pantothenate biosynthesis, valine/L-aspartate => pantothenate (module M00119, partly present)
1. L-Valine <=> 3-Methyl-2-oxobutanoic acid. L-Valine + 2-Oxoglutarate <=> 3-Methyl-2-oxobutanoic acid + L-Glutamate (R01214, EC 2.6.1.42). Catalysed by branched-chain amino acid aminotransferase: ilvE (NWV12_21305).
2. 3-Methyl-2-oxobutanoic acid => 2-Dehydropantoate. 5,10-Methylenetetrahydrofolate + 3-Methyl-2-oxobutanoic acid + H2O <=> Tetrahydrofolate + 2-Dehydropantoate (R01226, EC 2.1.2.11). Catalysed by 3-methyl-2-oxobutanoate hydroxymethyltransferase: panB (NWV12_03640).
3. 2-Dehydropantoate => (R)-Pantoate. Reaction R02472.
4. New starting compound: L-Aspartate => beta-Alanine. L-Aspartate <=> beta-Alanine + CO2 (R00489, EC 4.1.1.11). Catalysed by aspartate 1-decarboxylase: panD (NWV12_03630).
5. (R)-Pantoate + beta-Alanine => Pantothenate. ATP + (R)-Pantoate + beta-Alanine <=> AMP + Diphosphate + Pantothenate (R02473, EC 6.3.2.1). Catalysed by pantoate--beta-alanine ligase: panC (NWV12_03635).

Molybdenum cofactor biosynthesis, GTP => molybdenum cofactor (module M00880, partly present)
1. GTP => (8S)-3',8-Cyclo-7,8-dihydroguanosine 5'-triphosphate. GTP + S-Adenosyl-L-methionine + Reduced acceptor <=> (8S)-3',8-Cyclo-7,8-dihydroguanosine 5'-triphosphate + 5'-Deoxyadenosine + L-Methionine + Acceptor (R09394, EC 4.1.99.22). Catalysed by GTP 3',8-cyclase: moaA (NWV12_06350).
2. (8S)-3',8-Cyclo-7,8-dihydroguanosine 5'-triphosphate => Precursor Z. (8S)-3',8-Cyclo-7,8-dihydroguanosine 5'-triphosphate + H2O <=> Precursor Z + Diphosphate (R11372, EC 4.6.1.17). Catalysed by cyclic pyranopterin monophosphate synthase: moaC (NWV12_06360).
3. Precursor Z => Molybdopterin. Precursor Z + 2 Thiocarboxy-[sulfur-carrier protein] <=> Molybdopterin + 2 Sulfur-carrier protein (R09395, EC 2.8.1.12). Catalysed by molybdopterin synthase catalytic subunit: moaE (NWV12_06370).
4. Molybdopterin => Adenylated molybdopterin. ATP + Molybdopterin <=> Diphosphate + Adenylated molybdopterin (R09726, EC 2.7.7.75). Catalysed by molybdopterin adenylyltransferase: moaB (NWV12_06355); molybdopterin adenylyltransferase: mog (NWV12_03110).
5. Adenylated molybdopterin => Molybdoenzyme molybdenum cofactor. Reaction R09735.

Further reactions
  Malonyl-[acyl-carrier protein] => Malonyl-[acp] methyl ester. S-Adenosyl-L-methionine + Malonyl-[acyl-carrier protein] <=> S-Adenosyl-L-homocysteine + Malonyl-[acp] methyl ester (R09543, EC 2.1.1.197). Catalysed by malonyl-CoA O-methyltransferase: bioC (NWV12_06325).
  Enoylglutaryl-[acp] methyl ester => Glutaryl-[acp] methyl ester. Enoylglutaryl-[acp] methyl ester + NADPH + H+ <=> Glutaryl-[acp] methyl ester + NADP+ (R10118, EC 1.3.1.10). Catalysed by enoyl-[acyl-carrier protein] reductase I: fabI (NWV12_12220).
  Enoylpimeloyl-[acp] methyl ester => Pimeloyl-[acyl-carrier protein] methyl ester. Enoylpimeloyl-[acp] methyl ester + NADPH + H+ <=> Pimeloyl-[acyl-carrier protein] methyl ester + NADP+ (R10122, EC 1.3.1.10). Catalysed by enoyl-[acyl-carrier protein] reductase I: fabI.
  Pimeloyl-[acyl-carrier protein] methyl ester => Pimeloyl-[acyl-carrier protein]. Pimeloyl-[acyl-carrier protein] methyl ester + H2O <=> Pimeloyl-[acyl-carrier protein] + Methanol (R09725, EC 3.1.1.85). Catalysed by pimeloyl-[acyl-carrier protein] methyl ester esterase: bioH (NWV12_20460).
  Cob(II)yrinate a,c diamide => Adenosyl cobyrinate a,c diamide. 2 ATP + 2 Cob(II)yrinate a,c diamide + [Reduced NADPH---hemoprotein reductase] <=> 2 Triphosphate + 2 Adenosyl cobyrinate a,c diamide + [Oxidized NADPH---hemoprotein reductase] (R12184, EC 2.5.1.17). Catalysed by cob(I)alamin adenosyltransferase: cobO (NWV12_12335).
  Coproporphyrin III => Fe-coproporphyrin III. Fe-coproporphyrin III + 2 H+ <=> Coproporphyrin III + Fe2+ (R11329, EC 4.99.1.9). Catalysed by protoporphyrin/coproporphyrin ferrochelatase: hemH.
  7,8-Dihydroneopterin => 6-(Hydroxymethyl)-7,8-dihydropterin. 7,8-Dihydroneopterin <=> Glycolaldehyde + 6-(Hydroxymethyl)-7,8-dihydropterin (R03504, EC 4.1.2.25). Catalysed by 7,8-dihydroneopterin aldolase/epimerase/oxygenase: folB (NWV12_18810).
  6-(Hydroxymethyl)-7,8-dihydropterin => Dihydropteroate. 6-(Hydroxymethyl)-7,8-dihydropterin + 4-Aminobenzoate <=> Dihydropteroate + H2O (R03066, EC 2.5.1.15). Catalysed by dihydropteroate synthase: folP (NWV12_19440).
  6-Hydroxymethyl-7,8-dihydropterin diphosphate => Dihydropteroate. 6-Hydroxymethyl-7,8-dihydropterin diphosphate + 4-Aminobenzoate <=> Diphosphate + Dihydropteroate (R03067, EC 2.5.1.15). Catalysed by dihydropteroate synthase: folP.
  Dihydrofolate <=> Tetrahydrofolate. Tetrahydrofolate + NAD+ <=> Dihydrofolate + NADH + H+ (R00936, EC 1.5.1.3). Catalysed by dihydrofolate reductase: folA (NWV12_03210).
  Dihydrofolate <=> Tetrahydrofolate. Tetrahydrofolate + NADP+ <=> Dihydrofolate + NADPH + H+ (R00939, EC 1.5.1.3). Catalysed by dihydrofolate reductase: folA.
  D-Glucose 1-phosphate => UDP-glucose. UTP + D-Glucose 1-phosphate <=> Diphosphate + UDP-glucose (R00289, EC 2.7.7.9). Catalysed by UTP--glucose-1-phosphate uridylyltransferase: galU (NWV12_12705), galF (NWV12_14465).
  UDP-glucose => UDP-glucuronate. UDP-glucose + H2O + 2 NAD+ <=> UDP-glucuronate + 2 NADH + 2 H+ (R00286, EC 1.1.1.22). Catalysed by UDPglucose 6-dehydrogenase: ugd (NWV12_14410).
  Pantetheine 4'-phosphate => Dephospho-CoA. ATP + Pantetheine 4'-phosphate <=> Diphosphate + Dephospho-CoA (R03035, EC 2.7.7.3). Catalysed by pantetheine-phosphate adenylyltransferase: coaD (NWV12_00500).
  Thiamin monophosphate => Thiamine. Thiamin monophosphate + H2O <=> Thiamine + Orthophosphate (R02135, EC 3.1.3.1). Catalysed by alkaline phosphatase: phoA (NWV12_04440).
  Pantothenate => D-4'-Phosphopantothenate. ATP + Pantothenate <=> ADP + D-4'-Phosphopantothenate (R03018, EC 2.7.1.33). Catalysed by type I pantothenate kinase: coaA (NWV12_00930).
  8-Amino-7-(carboxyamino)nonanoate => Dethiobiotin. 8-Amino-7-(carboxyamino)nonanoate + ATP <=> Dethiobiotin + ADP + Orthophosphate (R12934, EC 6.3.3.3). Catalysed by dethiobiotin synthetase: bioD.
  5,10-Methylenetetrahydrofolate <=> 5,10-Methenyltetrahydrofolate. 5,10-Methylenetetrahydrofolate + NADP+ <=> 5,10-Methenyltetrahydrofolate + NADPH (R01220, EC 1.5.1.5). Catalysed by methylenetetrahydrofolate dehydrogenase (NADP+) / methenyltetrahydrofolate cyclohydrolase: folD (NWV12_05130).
  5,10-Methenyltetrahydrofolate <=> 10-Formyltetrahydrofolate. 5,10-Methenyltetrahydrofolate + H2O <=> 10-Formyltetrahydrofolate + H+ (R01655, EC 3.5.4.9). Catalysed by methylenetetrahydrofolate dehydrogenase (NADP+) / methenyltetrahydrofolate cyclohydrolase: folD.
  7,8-Dihydroneopterin 3'-triphosphate => 7,8-Dihydroneopterin. 7,8-Dihydroneopterin 3'-triphosphate + 3 H2O <=> 7,8-Dihydroneopterin + 3 Orthophosphate (R04620, EC 3.1.3.1). Catalysed by alkaline phosphatase: phoA.
  Chorismate => 4-Amino-4-deoxychorismate. Chorismate + L-Glutamine <=> 4-Amino-4-deoxychorismate + L-Glutamate (R01716, EC 2.6.1.85). Catalysed by para-aminobenzoate synthetase component II: pabA (NWV12_20280); para-aminobenzoate synthetase component I: pabB (NWV12_13245).
  4-Amino-4-deoxychorismate => 4-Aminobenzoate. 4-Amino-4-deoxychorismate <=> 4-Aminobenzoate + Pyruvate (R05553, EC 4.1.3.38). Catalysed by 4-amino-4-deoxychorismate lyase: pabC (NWV12_08115).
  Phylloquinone => Phylloquinol. Phylloquinone + NADH + H+ <=> Phylloquinol + NAD+ (R03816, EC 1.6.5.2). Catalysed by NAD(P)H dehydrogenase (quinone): wrbA (NWV12_07665).
  Heme => Heme O. Heme + H2O + trans,trans-Farnesyl diphosphate <=> Heme O + Diphosphate (R07411, EC 2.5.1.141). Catalysed by heme o synthase: cyoE (NWV12_04665).
  GTP => 7,8-Dihydroneopterin 3'-triphosphate. GTP + H2O <=> 7,8-Dihydroneopterin 3'-triphosphate + Formate (R00424, EC 3.5.4.16). Catalysed by GTP cyclohydrolase IA: folE (NWV12_14925).
  7,8-Dihydroneopterin 3'-triphosphate => 6-Pyruvoyltetrahydropterin. 7,8-Dihydroneopterin 3'-triphosphate <=> 6-Pyruvoyltetrahydropterin + Triphosphate (R04286, EC 4.2.3.12). Catalysed by 6-pyruvoyltetrahydropterin/6-carboxytetrahydropterin synthase: queD (NWV12_17535).
  4-Methyl-5-(2-phosphooxyethyl)thiazole + 4-Amino-5-hydroxymethyl-2-methylpyrimidine diphosphate => Thiamin monophosphate. 4-Amino-5-hydroxymethyl-2-methylpyrimidine diphosphate + 4-Methyl-5-(2-phosphooxyethyl)thiazole <=> Diphosphate + Thiamin monophosphate (R03223, EC 2.5.1.3). Catalysed by thiamine-phosphate pyrophosphorylase: thiE.
  Menaquinone => Menaquinol. Menaquinone + H+ + NADH <=> Menaquinol + NAD+ (R02964, EC 1.6.5.2). Catalysed by NAD(P)H dehydrogenase (quinone): wrbA.
  NAD+ => NADP+. ATP + NAD+ <=> ADP + NADP+ (R00104, EC 2.7.1.23). Catalysed by NAD+ kinase: nadK (NWV12_16820).
  Dihydrofolate <=> Folate. Dihydrofolate + NAD+ <=> Folate + NADH + H+ (R02235, EC 1.5.1.3). Catalysed by dihydrofolate reductase: folA.
  Folate => Tetrahydrofolate. Tetrahydrofolate + 2 NAD+ <=> Folate + 2 NADH + 2 H+ (R00937, EC 1.5.1.3). Catalysed by dihydrofolate reductase: folA.
  Folate => Tetrahydrofolate. Tetrahydrofolate + 2 NADP+ <=> Folate + 2 NADPH + 2 H+ (R00940, EC 1.5.1.3). Catalysed by dihydrofolate reductase: folA.
  Dihydrofolate <=> Folate. Dihydrofolate + NADP+ <=> Folate + NADPH + H+ (R02236, EC 1.5.1.3). Catalysed by dihydrofolate reductase: folA.
  5-(2-Hydroxyethyl)-4-methylthiazole => 4-Methyl-5-(2-phosphooxyethyl)thiazole. ATP + 5-(2-Hydroxyethyl)-4-methylthiazole <=> ADP + 4-Methyl-5-(2-phosphooxyethyl)thiazole (R04448, EC 2.7.1.50). Catalysed by hydroxyethylthiazole kinase: thiM (NWV12_14690).
  Enzyme N6-(dihydrolipoyl)lysine <=> Enzyme N6-(lipoyl)lysine. Enzyme N6-(dihydrolipoyl)lysine + NAD+ <=> Enzyme N6-(lipoyl)lysine + NADH + H+ (R07618, EC 1.8.1.4). Catalysed by dihydrolipoyl dehydrogenase: lpdA (NWV12_03550).
  Pyridoxal <=> Pyridoxal phosphate. ATP + Pyridoxal <=> ADP + Pyridoxal phosphate (R00174, EC 2.7.1.35). Catalysed by pyridoxine kinase: pdxY (NWV12_09415), pdxK (NWV12_15970).
  L-Methionine => S-Adenosyl-L-methionine. Orthophosphate + Diphosphate + S-Adenosyl-L-methionine <=> ATP + L-Methionine + H2O (R00177, EC 2.5.1.6). Catalysed by S-adenosylmethionine synthetase: metK (NWV12_18335).
  Nicotinamide => Nicotinate. Nicotinamide + H2O <=> Nicotinate + Ammonia (R01268, EC 3.5.1.19). Catalysed by nicotinamidase/pyrazinamidase: pncA (NWV12_08705).
  Nicotinate => Nicotinate D-ribonucleotide. Nicotinate D-ribonucleotide + Diphosphate + ADP + Orthophosphate <=> Nicotinate + 5-Phospho-alpha-D-ribose 1-diphosphate + ATP + H2O + H+ (R01724, EC 6.3.4.21). Catalysed by nicotinate phosphoribosyltransferase: pncB (NWV12_07255).
  Cob(I)alamin => Cobamide coenzyme. ATP + Cob(I)alamin <=> Triphosphate + Cobamide coenzyme (R01492, EC 2.5.1.17). Catalysed by cob(I)alamin adenosyltransferase: cobO.
  Pyridoxine <=> Pyridoxine phosphate. ATP + Pyridoxine <=> ADP + Pyridoxine phosphate (R01909, EC 2.7.1.35). Catalysed by pyridoxine kinase: pdxY, pdxK.
  L-Cysteine => [Enzyme]-S-sulfanylcysteine. [Enzyme]-cysteine + L-Cysteine <=> [Enzyme]-S-sulfanylcysteine + L-Alanine (R07460, EC 2.8.1.7). Catalysed by cysteine desulfurase: iscS (NWV12_16445).
  7,8-Dihydrobiopterin => Tetrahydrobiopterin. Tetrahydrobiopterin + NADP+ <=> 7,8-Dihydrobiopterin + NADPH + H+ (R11765, EC 1.5.1.3). Catalysed by dihydrofolate reductase: folA.

Other genes on the map
  folK (NWV12_03645): 2-amino-4-hydroxy-6-hydroxymethyldihydropteridine diphosphokinase [K00950; EC 2.7.6.3]

Modules complete in this genome
  Thiamine biosynthesis, prokaryotes, AIR (+ DXP/tyrosine) => TMP/TPP (M00127)
  Adenine ribonucleotide biosynthesis, IMP => ADP,ATP (M00049)
  Pyrimidine ribonucleotide biosynthesis, UMP => UDP/UTP,CDP/CTP (M00052)
  Menaquinone biosynthesis, chorismate (+ polyprenyl-PP) => menaquinol (M00116)
  Ubiquinone biosynthesis, prokaryotes, chorismate (+ polyprenyl-PP) => ubiquinol (M00117)
  Glutathione biosynthesis, glutamate => glutathione (M00118)
  Coenzyme A biosynthesis, pantothenate => CoA (M00120)
  Heme biosynthesis, plants and bacteria, glutamate => heme (M00121)
  Biotin biosynthesis, pimeloyl-ACP/CoA => biotin (M00123)
  Pyridoxal phosphate biosynthesis, erythrose-4P => pyridoxal-P (M00124)
  Pimeloyl-ACP biosynthesis, BioC-BioH pathway, malonyl-ACP => pimeloyl-ACP (M00572)
  Lipoic acid biosynthesis, plants and bacteria, octanoyl-ACP => dihydrolipoyl-E2/H (M00881)
